One subsystem of Path2Models BMID000000140279, a genome-scale metabolic model of Mycobacterium bovis BCG str. Mexico: 3 reactions and 8 genes.
The model assigns no subsystems; reactions are grouped by the KEGG pathway of their KEGG reaction, so a group may be only a fragment of its pathway. Arrows are two-way because the pipeline did not curate directions.

1. L-Phenylalanine:2-oxoglutarate aminotransferase, EC 2.6.1.1, 2.6.1.24, 2.6.1.42, 2.6.1.5, 2.6.1.57, 2.6.1.58, 2.6.1.60, 2.6.1.7, 2.6.1.9
   2-oxoglutarate + L-phenylalanine <=> keto-phenylpyruvate + L-glutamate  (intracellular)
   Genes: BCGMEX_1610 or BCGMEX_2237c or BCGMEX_3834 or MetaCyc_GJXR_350_MONOMER or MetaCyc_GJXR_3670_MONOMER or MetaCyc_GJXR_3883_MONOMER

2. L-phenylalanine:pyruvate aminotransferase, EC 2.6.1.58
   pyruvate + L-phenylalanine <=> keto-phenylpyruvate + L-alanine zwitterion  (intracellular)
   Genes: BCGMEX_1610 or BCGMEX_2237c or BCGMEX_3834

3. L-Lysine:NAD+ 6-oxidoreductase (deaminating), EC 1.4.1.18
   H2O + L-lysinium(1+) + NAD(+) <=> H(+) + NADH(2-) + NH4(+) + allysine zwitterion  (intracellular)
   Genes: BCGMEX_3317c or BCGMEX_3352c

Subsystem: Tropane, piperidine and pyridine alkaloid biosynthesis